Organism: Homo sapiens
Category: Metabolite Pathway / Metabolic

Description
A triglyceride (TG, triacylglycerol, TAG, or triacylglyceride) is an ester derived from glycerol and three fatty acids. Triglycerides are the main constituents of body fat in humans and other animals, as well as vegetable fat. They are also present in the blood to enable the bidirectional transference of adipose fat and blood glucose from the liver, and are a major component of human skin oils. (Wikipedia) De novo biosynthesis of triglycerides is also known as the phosphatidic acid pathway, and it is mainly associated with the liver and adipose tissue. All membrane-localized enzymes are coloured dark green in the image. First, dihydroxyacetone phosphate (or glycerone phosphate) from glycolysis is used by the cytosolic enzyme glycerol-3-phosphate dehydrogenase [NAD(+)] to synthesize sn-glycerol 3-phosphate. Second, the mitochondrial outer membrane enzyme glycerol-3-phosphate acyltransferase esterifies an acyl-group to the sn-1 position of sn-glycerol 3-phosphate to form 1-acyl-sn-glycerol 3-phosphate (lysophosphatidic acid or LPA). The next three steps are localized to the endoplasmic reticulum membrane. The enzyme 1-acyl-sn-glycerol-3-phosphate acyltransferase converts LPA into phosphatidic acid (1,2-diacyl-sn-glycerol 3-phosphate) by esterifying an acyl-group to the sn-2 position of the glycerol backbone. Next, magnesium-dependent phosphatidate phosphatase catalyzes the conversion of phosphatidic acid into diacylglycerol. Last, the enzyme diacylglycerol O-acyltransferase synthesizes triacylglycerol from diacylglycerol and a fatty acyl-CoA.

Reactions
1. NADH + Dihydroxyacetone phosphate + Hydrogen Ion => NAD + Glycerol 3-phosphate; catalysed by Glycerol-3-phosphate dehydrogenase [NAD(+)], cytoplasmic (GPD1)
2. Gondoyl-CoA + Glycerol 3-phosphate => Coenzyme A + LPA(20:1(11Z)/0:0); catalysed by Glycerol-3-phosphate acyltransferase 1, mitochondrial (GPAM)
3. Tetracosanoyl-CoA + LPA(20:1(11Z)/0:0) => Coenzyme A + PA(20:1(11Z)/24:0); catalysed by 1-acyl-sn-glycerol-3-phosphate acyltransferase alpha (AGPAT1)
4. Water + PA(20:1(11Z)/24:0) => DG(20:1(11Z)/24:0/0:0) + Phosphate; catalysed by Phosphatidate phosphatase LPIN1 (LPIN1)
5. Linoleoyl-CoA + DG(20:1(11Z)/24:0/0:0) => Coenzyme A + TG(20:1(11Z)/24:0/18:2(9Z,12Z)); catalysed by Diacylglycerol O-acyltransferase 1 (DGAT1)

Linked pathways
Glycolysis via Dihydroxyacetone phosphate

Proteins
Glycerol-3-phosphate acyltransferase 1, mitochondrial (GPAM, Q9HCL2); Glycerol-3-phosphate dehydrogenase [NAD(+)], cytoplasmic (GPD1, P21695); 1-acyl-sn-glycerol-3-phosphate acyltransferase alpha (AGPAT1, Q99943); Diacylglycerol O-acyltransferase 1 (DGAT1, O75907); Phosphatidate phosphatase LPIN1 (LPIN1, Q14693)

Metabolites
Coenzyme A; DG(20:1(11Z)/24:0/0:0); Dihydroxyacetone phosphate; Glycerol 3-phosphate; Gondoyl-CoA; Hydrogen Ion; LPA(20:1(11Z)/0:0); Linoleoyl-CoA; NAD; NADH; PA(20:1(11Z)/24:0); Phosphate; TG(20:1(11Z)/24:0/18:2(9Z,12Z)); Tetracosanoyl-CoA; Water

References
PMID 18238778, PMID 21873652, PMID 16214399, PMID 8944226, PMID 24549054, PMID 7772607, PMID 14702039, PMID 17974005

Pathway: De Novo Triacylglycerol Biosynthesis TG(20:1(11Z)/24:0/18:2(9Z,12Z)) (SMP0022665, PW023540)